One subsystem of ModelinRefCondition_mlthf_c (bgoli/cbmpy-dev), a genome-scale metabolic model of an organism or community that the file does not name: 22 reactions.
The model file names no subsystems; reactions are grouped by the subsystem or pathway that their identifiers have in BiGG, VMH, KEGG or MetaCyc, so a group may be only a fragment of its pathway.

1. Glucokinase
   ATP + D-Glucose -> ADP + H+ + D-Glucose 6-phosphate  (cytosol)

2. enolase, EC 4.2.1.11
   D-Glycerate 2-phosphate <-> H2O + Phosphoenolpyruvate  (cytosol)

3. pyruvate kinase, EC 2.7.1.40
   ADP + H+ + Phosphoenolpyruvate -> ATP + Pyruvate  (cytosol)

4. pyruvate dehydrogenase, EC 1.2.1, 1.2.1.51, 1.2.4.1
   NAD+ + CoA + Pyruvate -> NADH + CO2 + Acetyl-CoA  (cytosol)

5. phosphoenolpyruvate synthase, EC 2.7.9.2
   ATP + H2O + Pyruvate -> 2 H+ + Phosphate + AMP + Phosphoenolpyruvate  (cytosol)

6. Pyruvate-ferredoxin oxidoreductase, EC 1.2.7.1, 1.2.7.11
   CoA + Pyruvate + 2 Oxidized ferredoxin -> H+ + CO2 + Acetyl-CoA + 2 Reduced ferredoxin  (cytosol)

7. phosphoglycerate mutase, EC 5.4.2.1, 5.4.2.11, 5.4.2.12
   D-Glycerate 2-phosphate <-> 3-Phospho-D-glycerate  (cytosol)

8. phosphoglycerate kinase, EC 2.7.2.3
   ATP + 3-Phospho-D-glycerate <-> ADP + 3-Phospho-D-glyceroyl phosphate  (cytosol)

9. glyceraldehyde-3-phosphate dehydrogenase (NAD(P)+) (phosphorylating), EC 1.2.1.13, 1.2.1.59
   H+ + NADPH + 3-Phospho-D-glyceroyl phosphate -> NADP+ + Phosphate + Glyceraldehyde 3-phosphate  (cytosol)

10. triose-phosphate isomerase, EC 5.3.1.1
   Dihydroxyacetone phosphate <-> Glyceraldehyde 3-phosphate  (cytosol)

11. fructose-bisphosphate aldolase, EC 4.1.2.13
   D-Fructose 1,6-bisphosphate <-> Glyceraldehyde 3-phosphate + Dihydroxyacetone phosphate  (cytosol)

12. Diphosphoglyceromutase, EC 5.4.2.4
   3-Phospho-D-glyceroyl phosphate <-> H+ + 2,3-Disphospho-D-glycerate  (cytosol)

13. hexokinase (D-glucose_ATP), EC 2.7.1.1, 2.7.1.2
   ATP + D-Glucose -> ADP + D-Glucose 6-phosphate + H+  (cytosol)

14. Glucose-6-phosphate isomerase, EC 5.3.1.9
   D-Glucose 6-phosphate <-> D-Fructose 6-phosphate  (cytosol)

15. Phosphofructokinase, EC 2.7.1.11
   ATP + D-Fructose 6-phosphate -> ADP + H+ + D-Fructose 1,6-bisphosphate  (cytosol)

16. fructose-bisphosphatase, EC 3.1.3.11
   H2O + D-Fructose 1,6-bisphosphate -> Phosphate + D-Fructose 6-phosphate  (cytosol)

17. alcohol dehydrogenase (ethanol, NADP), EC 1.1.1.1, 1.1.1.184, 1.1.1.2
   NADP+ + Ethanol <-> H+ + NADPH + Acetaldehyde  (cytosol)

18. glycogen phosphorylase
   Phosphate + Glycogen -> D-Glucose 1-phosphate  (cytosol)

19. glucose-1-phosphate adenylyltransferase, EC 2.7.7.27
   ATP + H+ + D-Glucose 1-phosphate -> Diphosphate + ADPglucose  (cytosol)

20. glycogen synthase (ADPGlc), EC 2.4.1.21
   ADPglucose -> ADP + H+ + Glycogen  (cytosol)

21. 1,4-alpha-glucan branching enzyme (glycogen -> bglycogen), EC 2.4.1.18
   Glycogen -> branching glycogen  (cytosol)

22. glycogen phosphorylase, EC 2.4.1.1
   Phosphate + branching glycogen -> D-Glucose 1-phosphate  (cytosol)

Subsystem: Glycolysis / Gluconeogenesis